Gut microbiome atlas model msp_0060: Pentose phosphate pathway
Organism: Lachnospiraceae bacterium CIM:MAG 844 / Firmicutes bacterium CAG:95 (metagenomic species pangenome msp_0060)
18 reactions.
The model file names no subsystems; reactions are grouped by the subsystem or pathway that their identifiers have in BiGG, VMH, KEGG or MetaCyc, so a group may be only a fragment of its pathway.

reaction | equation | compartment | EC | gene rule | PMID
rxn00772: ATP:D-ribose 5-phosphotransferase | ATP + D-Ribose => ADP + ribose-5-phosphate | cytosol | 2.7.1.15 | - | -
rxn00770: ATP:D-ribose-5-phosphate pyrophosphotransferase | ATP + ribose-5-phosphate => AMP + PRPP | cytosol | 2.7.6.1 | - | -
rxn00777: D-Ribose-5-phosphate ketol-isomerase | ribose-5-phosphate <=> D-Ribulose5-phosphate | cytosol | 5.3.1.6 | - | -
rxn01116: D-Ribulose-5-phosphate 3-epimerase | D-Ribulose5-phosphate <=> D-Xylulose5-phosphate | cytosol | 5.1.3.1 | - | -
rxn01187: D-Xylulose 5-phosphate D-glyceraldehyde-3-phosphate-lyase | Phosphate + H+ + D-Xylulose5-phosphate => H2O + Glyceraldehyde3-phosphate + Acetylphosphate | cytosol | 4.1.2.9 | - | -
rxn00784: 2-Deoxy-D-ribose-5-phosphate acetaldehyde-lyase | deoxyribose-5-phosphate <=> Acetaldehyde + Glyceraldehyde3-phosphate | cytosol | 4.1.2.4 | - | -
rxn01200: Sedoheptulose-7-phosphate:D-glyceraldehyde-3-phosphate | Glyceraldehyde3-phosphate + Sedoheptulose7-phosphate => ribose-5-phosphate + D-Xylulose5-phosphate | cytosol | 2.2.1.1 | - | -
rxn00778: D-Ribose 1,5-phosphomutase | Ribose 1-phosphate <=> ribose-5-phosphate | cytosol | 5.4.2.2, 5.4.2.7 | - | -
rxn03884: 2-dehydro-3-deoxy-D-gluconate-6-phosphate | 2-Keto-3-deoxy-6-phosphogluconate <=> Pyruvate + Glyceraldehyde3-phosphate | cytosol | 4.1.2.14 | - | -
rxn01108: beta-D-Glucose:NAD+ 1-oxoreductase | NAD + beta-D-Glucose <=> NADH + H+ + Gluconolactone | cytosol | 1.1.1.47 | - | -
rxn01109: beta-D-Glucose:NADP+ 1-oxoreductase | NADP + beta-D-Glucose <=> NADPH + H+ + Gluconolactone | cytosol | 1.1.1.47 | - | -
rxn01121: D-gluconate hydro-lyase | GLCN => H2O + 2-keto-3-deoxygluconate | cytosol | 4.2.1.39 | - | -
rxn01123: ATP:2-dehydro-3-deoxy-D-gluconate 6-phosphotransferase | ATP + 2-keto-3-deoxygluconate => ADP + 2-Keto-3-deoxy-6-phosphogluconate | cytosol | 2.7.1.45 | - | -
rxn01275: ATP:D-Gluconate 6-phosphotransferase | ATP + GLCN => ADP + 6-Phospho-D-gluconate | cytosol | 2.7.1.12 | - | -
rxn01476: 6-Phospho-D-glucono-1,5-lactone lactonohydrolase | H2O + 6-phospho-D-glucono-1-5-lactone => H+ + 6-Phospho-D-gluconate | cytosol | 3.1.1.31 | - | -
rxn01986: 2-Deoxy-D-ribose 1-phosphate 1,5-phosphomutase | deoxyribose-1-phosphate <=> deoxyribose-5-phosphate | cytosol | 5.4.2.7 | - | -
rxn01987: Deoxyribokinase | ADP + deoxyribose-5-phosphate <=> ATP + Thyminose | cytosol | 2.7.1.15 | - | -
rxn08647: glycerate kinase | ATP + Glycerate => ADP + 2-Phospho-D-glycerate | cytosol | 2.7.1.31 | - | -